HOT1A3_Union_nogap_model_SEED_model (wosnat/HOT1A3-model): Amino sugar and nucleotide sugar metabolism
Organism: an organism or community that the file does not name
27 reactions and 30 genes.
The model file names no subsystems; reactions are grouped by the subsystem or pathway that their identifiers have in BiGG, VMH, KEGG or MetaCyc, so a group may be only a fragment of its pathway.

1. CDPglucose 4,6-hydro-lyase, EC 4.2.1.45
   CDP-glucose -> H2O + CDP-4-dehydro-6-deoxy-D-glucose  (cytosol_0)
   Genes: ACZ81_RS04170

2. CDP-4-dehydro-3,6-dideoxy-D-glucose:NADP+ 3-oxydoreductase, EC 1.17.1.1
   H2O + NADP + CDP-4-dehydro-3,6-dideoxy-D-glucose <-> NADPH + H+ + CDP-4-dehydro-6-deoxy-D-glucose  (cytosol_0)
   Genes: ACZ81_RS11310

3. CDP-4-dehydro-3,6-dideoxy-D-glucose:NAD+ 3-oxydoreductase, EC 1.17.1.1
   H2O + NAD + CDP-4-dehydro-3,6-dideoxy-D-glucose <-> NADH + H+ + CDP-4-dehydro-6-deoxy-D-glucose  (cytosol_0)
   Genes: ACZ81_RS11310

4. rxn07474, EC 2.6.1.87, 2.6.1.92
   L-Glutamate + UDP-L-Ara4O <-> 2-Oxoglutarate + UDP-L-Ara4N  (cytosol_0)
   Genes: ACZ81_RS05130

5. UTP:1-Phospho-alpha-D-galacturonate uridylyltransferase, EC 2.7.7.-
   PPi + UDPgalacturonate <-> UTP + D-Galacturonate 1-phosphate  (cytosol_0)
   Genes: ACZ81_RS00970

6. UTP:N-acetyl-alpha-D-glucosamine-1-phosphate uridylyltransferase, EC 2.7.7.23
   UTP + N-Acetyl-D-glucosamine1-phosphate -> PPi + UDP-N-acetylglucosamine  (cytosol_0)
   Genes: ACZ81_RS18860 or ACZ81_RS08230

7. UDP-N-acetyl-D-glucosamine 4-epimerase, EC 5.1.3.2, 5.1.3.7
   UDP-N-acetylglucosamine <-> UDP-N-acetyl-D-galactosamine  (cytosol_0)
   Genes: ACZ81_RS04670 or ACZ81_RS13705

8. Phosphoenolpyruvate UDP N acetyl D glucosamine 1 carboxyvinyl transferase, EC 2.5.1.7
   UDP-N-acetylglucosamine + Phosphoenolpyruvate -> Phosphate + UDP-N-acetylglucosamine enolpyruvate  (cytosol_0)
   Genes: ACZ81_RS03795

9. UDP-N-acetylmuramate:NADP+ oxidoreductase, EC 1.1.1.158, 1.3.1.98
   NAD + UDP-MurNAc <-> NADH + H+ + UDP-N-acetylglucosamine enolpyruvate  (cytosol_0)
   Genes: ACZ81_RS16970

10. UDP-N-acetylmuramate:NADP+ oxidoreductase, EC 1.1.1.158, 1.3.1.98
   NADP + UDP-MurNAc <-> NADPH + H+ + UDP-N-acetylglucosamine enolpyruvate  (cytosol_0)
   Genes: ACZ81_RS16970

11. phosphoenolpyruvate N acetyl D mannosamine 6 phosphate C 1 carboxyvinyltransferase phosphate hydrolysing 2 carboxy 2 oxoethyl forming, EC 2.5.1.56, 2.5.1.57
   Phosphate + N-Acetylneuraminate 9-phosphate <-> H2O + Phosphoenolpyruvate + H+ + N-Acetylmannosamine 6-phosphate  (cytosol_0)
   Genes: ACZ81_RS03930

12. phosphoenolpyruvate N acetyl D mannosamine C 1 carboxyvinyltransferase phosphate hydrolysing 2 carboxy 2 oxoethyl forming, EC 2.5.1.56, 4.1.3.19
   H2O + Phosphoenolpyruvate + N-Acetyl-D-mannosamine -> Phosphate + Neu5Ac  (cytosol_0)
   Genes: ACZ81_RS03930 or ACZ81_RS05125

13. CTP N acetylneuraminate cytidylyltransferase, EC 2.7.7.43
   CTP + Neu5Ac -> PPi + H+ + CMP-N-acetylneuraminate  (cytosol_0)
   Genes: ACZ81_RS05095

14. N acetyl D mannosamine N acetylmannosaminohydrolase, EC 3.2.1.-, 5.1.3.14
   UDP + N-Acetyl-D-mannosamine <-> H2O + UDP-N-acetyl-D-mannosamine  (cytosol_0)
   Genes: ACZ81_RS05035

15. N acetylmuramate 6 phosphate hydro lyase N acetyl D glucosamine 6 phosphate forming, EC 4.2.1.126
   H2O + MurNAc 6-phosphate <-> H+ + D-Lactate + N-Acetyl-D-glucosamine 6-phosphate  (cytosol_0)
   Genes: ACZ81_RS02420

16. N-Acetyl-D-glucosamine-6-phosphate amidohydrolase, EC 3.5.1.25
   H2O + N-Acetyl-D-glucosamine 6-phosphate <-> Acetate + D-Glucosamine phosphate  (cytosol_0)
   Genes: ACZ81_RS04195 or ACZ81_RS14480

17. D glucosamine 6 phosphate aminohydrolase ketol isomerizing, EC 3.5.99.6
   H2O + D-Glucosamine phosphate -> NH3 + D-fructose-6-phosphate  (cytosol_0)
   Genes: ACZ81_RS14485 or ACZ81_RS00895

18. D-Glucosamine 1-phosphate 1,6-phosphomutase, EC 5.4.2.10
   D-Glucosamine1-phosphate <-> D-Glucosamine phosphate  (cytosol_0)
   Genes: ACZ81_RS09390

19. CDP-abequose:NADP+ 4-oxidoreductase, EC 1.1.1.-, 1.1.1.341, 4.2.1.-
   NADPH + H+ + CDP-4-dehydro-3,6-dideoxy-D-glucose <-> NADP + CDP-abequose  (cytosol_0)
   Genes: ACZ81_RS00075

20. rxn02974, EC 1.-.-.-, 1.1.1.342
   NADPH + H+ + CDP-4-dehydro-3,6-dideoxy-D-glucose <-> NADP + CDPparatose  (cytosol_0)
   Genes: ACZ81_RS05655

21. ATP:N-acyl-D-mannosamine 6-phosphotransferase, EC 2.7.1.60
   ATP + N-Acetyl-D-mannosamine -> ADP + H+ + N-Acetylmannosamine 6-phosphate  (cytosol_0)
   Genes: ACZ81_RS18210

22. CTP N glycoloylneuraminate cytidylyltransferase, EC 2.7.7.43
   CTP + NeuNGc -> PPi + H+ + CMP-NeuNGc  (cytosol_0)
   Genes: ACZ81_RS05095

23. ATP D glucosamine 6 phosphotransferase, EC 2.7.1.1, 2.7.1.8
   ATP + GLUM -> ADP + H+ + D-Glucosamine phosphate  (cytosol_0)
   Genes: ACZ81_RS04190 or ACZ81_RS14490

24. chitobiose N acetylglucosaminohydrolase, EC 3.2.1.52
   H2O + Chitobiose -> 2 N-Acetyl-D-glucosamine  (cytosol_0)
   Genes: ACZ81_RS08140 or ACZ81_RS18565 or ACZ81_RS02405 or ACZ81_RS14495

25. Acetyl-CoA:D-glucosamine-1-phosphate N-acetyltransferase, EC 2.3.1.157
   Acetyl-CoA + D-Glucosamine1-phosphate -> CoA + H+ + N-Acetyl-D-glucosamine1-phosphate  (cytosol_0)
   Genes: ACZ81_RS18860

26. ATP:D-galacturonate 1-phosphotransferase, EC 2.7.1.44
   ATP + D-Galacturonate -> ADP + H+ + D-Galacturonate 1-phosphate  (cytosol_0)
   Genes: ACZ81_RS16760

27. N acetylmuramate 6 phosphate hydro lyase N acetyl D glucosamine 6 phosphate forming, EC 4.2.1.126
   H2O + 2-acetamido-3-O-[(1R)-1-carboxylatoethyl]-2-deoxy-6-O-phosphonato-beta-D-glucopyranose -> D-Lactate + N-Acetyl-D-glucosamine 6-phosphate  (cytosol_0)
   Genes: ACZ81_RS02420